One subsystem of 574093.3 (emmamglass/Bacterial_Pathogens_GENRE_Database), a genome-scale metabolic model of Streptococcus pneumoniae AP200: 6 reactions and 3 genes.
The model file names no subsystems; reactions are grouped by the subsystem or pathway that their identifiers have in BiGG, VMH, KEGG or MetaCyc, so a group may be only a fragment of its pathway.
Identifiers like liv:LIV_1702 are KEGG genes, often of other species, which seem to stand in for this genome's matching genes.

1. scyllo-inositol:NADP+ oxidoreductase, EC 1.1.1.-, 1.1.1.371
   scyllo-Inositol + NADP <=> 2-Inosose + NADPH + H+  (cytosol)
   Genes: liv:LIV_1702

2. 1D-myo-Inositol 4-phosphate phosphohydrolase, EC 3.1.3.25
   Inositol 4-phosphate + H2O => Phosphate + L-Inositol  (cytosol)
   Genes: spd:SPD_1234

3. CDPdiacylglycerol:myo-inositol 3-phosphatidyltransferase, EC 2.7.8.11
   L-Inositol + CDP-diacylglycerol <=> 1-Phosphatidyl-myo-inositol + CMP + H+  (cytosol)

4. 1-Phosphatidyl-D-myo-inositol inositolphosphohydrolase, EC 3.1.4.3, 4.6.1.13
   H2O + 1-Phosphatidyl-myo-inositol <=> H+ + Inositol 1-phosphate + 1,2-Diacyl-sn-glycerol  (cytosol)

5. 1D-myo-Inositol 1-phosphate phosphohydrolase, EC 3.1.3.25
   Inositol 1-phosphate + H2O => L-Inositol + Phosphate  (cytosol)
   Genes: spd:SPD_1234

6. D-Chiro-Inositol:Nad+ Oxidoreductase, EC 1.1.1.18, 1.1.1.369
   (+)-chiro-inositol + NAD <=> (2R,3R,4S,5S,6R)-2,3,4,5,6-pentahydroxycyclohexanone + NADH + H+  (cytosol)
   Genes: arf:AR1Y2_2785

Subsystem: Inositol phosphate metabolism